Riboflavin metabolism in Lactiplantibacillus plantarum
Subsystem of Lactobacillus plantarum strain RI-506 (Tjmoutinho/Lactobacillus), a genome-scale metabolic model of Lactiplantibacillus plantarum. It holds 8 reactions and 6 genes.
The model file names no subsystems; reactions are grouped by the subsystem or pathway that their identifiers have in BiGG, VMH, KEGG or MetaCyc, so a group may be only a fragment of its pathway.

1. D-ribulose 5-phosphate formate-lyase (L-3,4-dihydroxybutan-2-one 4-phosphate-forming), EC 4.1.99.12
   D-Ribulose5-phosphate → Formate + H+ + 3-4-dihydroxy-2-butanone4-phosphate  (cytosol)
   Genes: 1590_._370_._peg_._139 and 1590_._370_._peg_._139

2. 5-amino-6-(D-ribitylamino)uracil butanedionetransferase, EC 2.5.1.78
   4--1-D-Ribitylamino-5-aminouracil + 3-4-dihydroxy-2-butanone4-phosphate ⇌ 2 H2O + Phosphate + H+ + 6-7-Dimethyl-8--1-D-ribityllumazine  (cytosol)
   Genes: 1590_._370_._peg_._138

3. 6,7-Dimethyl-8-(1-D-ribityl)lumazine:6,7-dimethyl-8-(1-D-ribityl)lumazine 2,3-butanediyltransferase, EC 2.5.1.9
   H+ + 2 6-7-Dimethyl-8--1-D-ribityllumazine → Riboflavin + 4--1-D-Ribitylamino-5-aminouracil  (cytosol)
   Genes: 1590_._370_._peg_._140

4. ATP:riboflavin 5'-phosphotransferase, EC 2.7.1.26
   ATP + Riboflavin ⇌ ADP + FMN + H+  (cytosol)
   Genes: (1590_._370_._peg_._1963 or 1590_._370_._peg_._2557) and (1590_._370_._peg_._1963 or 1590_._370_._peg_._2557)

5. ATP:FMN adenylyltransferase, EC 2.7.7.2
   ATP + FMN → PPi + FAD  (cytosol)
   Genes: (1590_._370_._peg_._1963 or 1590_._370_._peg_._2557) and (1590_._370_._peg_._1963 or 1590_._370_._peg_._2557)

6. GTP 7,8-8,9-dihydrolase (diphosphate-forming), EC 3.5.4.25
   3 H2O + GTP → PPi + Formate + 3 H+ + 2,5-Diamino-6-(5'-phosphoribosylamino)-4-pyrimidineone  (cytosol)
   Genes: 1590_._370_._peg_._139

7. 2,5-Diamino-6-hydroxy-4-(5-phosphoribosylamino)-pyrimidine 2-aminohydrolase, EC 3.5.4.26
   H2O + H+ + 2,5-Diamino-6-(5'-phosphoribosylamino)-4-pyrimidineone → NH3 + 5-Amino-6--5-phosphoribosylaminouracil  (cytosol)
   Genes: 1590_._370_._peg_._141 and 1590_._370_._peg_._141

8. 5-amino-6-(5-phosphoribitylamino)uracil:NADP+ 1'-oxidoreductase, EC 1.1.1.193
   NADP + 5-Amino-6--5-phosphoribitylaminouracil ⇌ NADPH + H+ + 5-Amino-6--5-phosphoribosylaminouracil  (cytosol)
   Genes: 1590_._370_._peg_._141 or 1590_._370_._peg_._141